Metabolite Repair in an organism or community that the file does not name
Subsystem of SRR9205686.asm1 (Gibbons-Lab/2021_microbiome_course_data), a genome-scale metabolic model of an organism or community that the file does not name. It holds 8 reactions and 2 genes.
The model file names no subsystems; reactions are grouped by the subsystem or pathway that their identifiers have in BiGG, VMH, KEGG or MetaCyc, so a group may be only a fragment of its pathway.

1. NADH hydratase
   H2O + NADH => (R)-NADHX  (cytosol)
   Genes: k141_21_116 (can also be spontaneous)

2. NADHX epimerase
   Adenosine 5'-(3-{5-[(2S)-5-carbamoyl-2-hydroxy-3,4-dihydropyridin-1-yl]-5-deoxy-?-D-ribofuranosyl} dihydrogen diphosphate) <=> (R)-NADHX  (cytosol)
   Genes: k141_21_259

3. NADH hydratase
   H2O + NADH => Adenosine 5'-(3-{5-[(2S)-5-carbamoyl-2-hydroxy-3,4-dihydropyridin-1-yl]-5-deoxy-?-D-ribofuranosyl} dihydrogen diphosphate)  (cytosol)
   Genes: k141_21_116 (can also be spontaneous)

4. NADHX dehydratase
   ADP + Adenosine 5'-(3-{5-[(2S)-5-carbamoyl-2-hydroxy-3,4-dihydropyridin-1-yl]-5-deoxy-?-D-ribofuranosyl} dihydrogen diphosphate) => AMP + H+ + NADH + Phosphate  (cytosol)
   Genes: k141_21_259

5. NADPH hydratase
   H2O + NADPH => (R)-NADPHX  (cytosol)
   Genes: k141_21_116 (can also be spontaneous)

6. NADPHX epimerase
   (R)-NADPHX <=> (S)-NADPHX  (cytosol)
   Genes: k141_21_259

7. NADPHX dehydratase
   ADP + (S)-NADPHX => AMP + H+ + NADPH + Phosphate  (cytosol)
   Genes: k141_21_259

8. NADPH hydratase
   H2O + NADPH => (S)-NADPHX  (cytosol)
   Genes: k141_21_116 (can also be spontaneous)

Genes: k141_21_116, k141_21_259